Organism: Bos taurus
Category: Metabolic

Summary
A triglyceride (TG, triacylglycerol, TAG, or triacylglyceride) is an ester derived from glycerol and three fatty acids. Triglycerides are the main constituents of body fat in humans and other animals, as well as vegetable fat. They are also present in the blood to enable the bidirectional transference of adipose fat and blood glucose from the liver, and are a major component of human skin oils (Wikipedia). De novo biosynthesis of triglycerides is also known as the phosphatidic acid pathway, and it is mainly associated with the liver and adipose tissue. All membrane-localized enzymes are coloured dark green in the image. First, dihydroxyacetone phosphate (or glycerone phosphate) from glycolysis is used by the cytosolic enzyme glycerol-3-phosphate dehydrogenase [NAD(+)] to synthesize sn-glycerol 3-phosphate. Second, the mitochondrial outer membrane enzyme glycerol-3-phosphate acyltransferase esterifies an acyl-group to the sn-1 position of sn-glycerol 3-phosphate to form 1-acyl-sn-glycerol 3-phosphate (lysophosphatidic acid or LPA). The next three steps are localized to the endoplasmic reticulum membrane. The enzyme 1-acyl-sn-glycerol-3-phosphate acyltransferase converts LPA into phosphatidic acid (1,2-diacyl-sn-glycerol 3-phosphate) by esterifying an acyl-group to the sn-2 position of the glycerol backbone. Next, magnesium-dependent phosphatidate phosphatase catalyzes the conversion of phosphatidic acid into diacylglycerol. Last, the enzyme diacylglycerol O-acyltransferase synthesizes triacylglycerol from diacylglycerol and a fatty acyl-CoA.

Proteins
Glycerol-3-phosphate dehydrogenase [NAD(+)], cytoplasmic (GPD1, Q5EA88); Dihydroxyacetone phosphate acyltransferase (GNPAT, A4IF87); Lipin 1 (LPIN1, E1BPE8); Diacylglycerol O-acyltransferase 1 (DGAT1, Q8MK44); 1-acyl-sn-glycerol-3-phosphate acyltransferase alpha (AGPAT1, Q95JH2)

Metabolites
Adrenoyl-CoA; Coenzyme A; DG(16:1(9Z)/18:0/0:0); Dihydroxyacetone phosphate; Glycerol 3-phosphate; Hydrogen Ion; LPA(16:1(9Z)/0:0); NAD; NADH; PA(16:1(9Z)/18:0); Palmitoleyl-CoA; Phosphate; Stearoyl-CoA; TG(16:1(9Z)/18:0/22:4(7Z,10Z,13Z,16Z)); Water

Reactions
1. NADH + Dihydroxyacetone phosphate + Hydrogen Ion => NAD + Glycerol 3-phosphate; enzyme: Glycerol-3-phosphate dehydrogenase [NAD(+)], cytoplasmic (GPD1)
2. Palmitoleyl-CoA + Glycerol 3-phosphate => Coenzyme A + LPA(16:1(9Z)/0:0); enzyme: Dihydroxyacetone phosphate acyltransferase (GNPAT)
3. Transport: LPA(16:1(9Z)/0:0) [Mitochondrial Outer Membrane] => LPA(16:1(9Z)/0:0) [Endoplasmic Reticulum Membrane]
4. Stearoyl-CoA + LPA(16:1(9Z)/0:0) => Coenzyme A + PA(16:1(9Z)/18:0); enzyme: 1-acyl-sn-glycerol-3-phosphate acyltransferase alpha (AGPAT1)
5. PA(16:1(9Z)/18:0) + Water => Phosphate + DG(16:1(9Z)/18:0/0:0); enzyme: Lipin 1 (LPIN1)
6. DG(16:1(9Z)/18:0/0:0) + Adrenoyl-CoA => Coenzyme A + TG(16:1(9Z)/18:0/22:4(7Z,10Z,13Z,16Z)); enzyme: Diacylglycerol O-acyltransferase 1 (DGAT1)

Linked pathways
Glycolysis via Dihydroxyacetone phosphate

Pathway: De Novo Triacylglycerol Biosynthesis TG(16:1(9Z)/18:0/22:4(7Z,10Z,13Z,16Z)) (SMP0074265, PW075281)